Transport [c, vm] in Saccharomyces cerevisiae S288C
Subsystem of Model Exported from COBRA Toolbox (hongzhonglu/yeast_GEM_multi_omics_analysis), a genome-scale metabolic model of Saccharomyces cerevisiae S288C. It holds 14 reactions and 1 gene.

- H2O (s_0803) <=> H2O (s_2976) in the cytoplasm. H2O transport, cytoplasm-vacuolar membrane, no gene assigned.
- phosphate (s_1322) <=> phosphate (s_2977) in the cytoplasm. phosphate transport, cytoplasm-vacuolar membrane, encoded by PHO91.
- H+ (s_0794) <=> H+ (s_3164) in the cytoplasm. H+ transport, cytoplasm-vacuolar membrane, no gene assigned.
- ATP (s_0434) <=> ATP (s_3341) in the cytoplasm. ATP transport, cytoplasm-vacuolar membrane, no gene assigned.
- ADP (s_0394) <=> ADP (s_3342) in the cytoplasm. ADP transport, cytoplasm-vacuolar membrane, no gene assigned.
- carbon dioxide (s_0456) <=> carbon dioxide (s_3165) in the cytoplasm. carbon dioxide transport, cytoplasm-vacuolar membrane, no gene assigned.
- 1-phosphatidyl-1D-myo-inositol 3,5-bisphosphate (1-16:0, 2-16:1) (s_3416) <=> 1-phosphatidyl-1D-myo-inositol 3,5-bisphosphate (1-16:0, 2-16:1) (s_3600) in the cytoplasm. 1-phosphatidyl-1D-myo-inositol 3,5-bisphosphate (1-16:0, 2-16:1) transport, vacuolar membrane-cytoplasm, no gene assigned.
- 1-phosphatidyl-1D-myo-inositol 3,5-bisphosphate (1-16:1, 2-16:1) (s_3417) <=> 1-phosphatidyl-1D-myo-inositol 3,5-bisphosphate (1-16:1, 2-16:1) (s_3601) in the cytoplasm. 1-phosphatidyl-1D-myo-inositol 3,5-bisphosphate (1-16:1, 2-16:1) transport, vacuolar membrane-cytoplasm, no gene assigned.
- 1-phosphatidyl-1D-myo-inositol 3,5-bisphosphate (1-18:0, 2-16:1) (s_3418) <=> 1-phosphatidyl-1D-myo-inositol 3,5-bisphosphate (1-18:0, 2-16:1) (s_3602) in the cytoplasm. 1-phosphatidyl-1D-myo-inositol 3,5-bisphosphate (1-18:0, 2-16:1) transport, vacuolar membrane-cytoplasm, no gene assigned.
- 1-phosphatidyl-1D-myo-inositol 3,5-bisphosphate (1-18:1, 2-16:1) (s_3419) <=> 1-phosphatidyl-1D-myo-inositol 3,5-bisphosphate (1-18:1, 2-16:1) (s_3603) in the cytoplasm. 1-phosphatidyl-1D-myo-inositol 3,5-bisphosphate (1-18:1, 2-16:1) transport, vacuolar membrane-cytoplasm, no gene assigned.
- 1-phosphatidyl-1D-myo-inositol 3,5-bisphosphate (1-16:0, 2-18:1) (s_3420) <=> 1-phosphatidyl-1D-myo-inositol 3,5-bisphosphate (1-16:0, 2-18:1) (s_3604) in the cytoplasm. 1-phosphatidyl-1D-myo-inositol 3,5-bisphosphate (1-16:0, 2-18:1) transport, vacuolar membrane-cytoplasm, no gene assigned.
- 1-phosphatidyl-1D-myo-inositol 3,5-bisphosphate (1-16:1, 2-18:1) (s_3421) <=> 1-phosphatidyl-1D-myo-inositol 3,5-bisphosphate (1-16:1, 2-18:1) (s_3605) in the cytoplasm. 1-phosphatidyl-1D-myo-inositol 3,5-bisphosphate (1-16:1, 2-18:1) transport, vacuolar membrane-cytoplasm, no gene assigned.
- 1-phosphatidyl-1D-myo-inositol 3,5-bisphosphate (1-18:0, 2-18:1) (s_3422) <=> 1-phosphatidyl-1D-myo-inositol 3,5-bisphosphate (1-18:0, 2-18:1) (s_3606) in the cytoplasm. 1-phosphatidyl-1D-myo-inositol 3,5-bisphosphate (1-18:0, 2-18:1) transport, vacuolar membrane-cytoplasm, no gene assigned.
- 1-phosphatidyl-1D-myo-inositol 3,5-bisphosphate (1-18:1, 2-18:1) (s_3423) <=> 1-phosphatidyl-1D-myo-inositol 3,5-bisphosphate (1-18:1, 2-18:1) (s_3607) in the cytoplasm. 1-phosphatidyl-1D-myo-inositol 3,5-bisphosphate (1-18:1, 2-18:1) transport, vacuolar membrane-cytoplasm, no gene assigned.